Metabolic pathways - Clostridium septicum (part 5 of 5)
KEGG pathway csep01100
Organism: Clostridium septicum (Prokaryotes > Bacteria > Clostridia > Clostridium)
The steps and any description are KEGG's general ones. This genome's genes are matched to them by orthology.

Further reactions
  D-Tagatose 1,6-bisphosphate <=> D-Glyceraldehyde 3-phosphate. D-Tagatose 1,6-bisphosphate <=> Glycerone phosphate + D-Glyceraldehyde 3-phosphate (R01069, EC 4.1.2.40). Catalysed by tagatose 1,6-diphosphate aldolase GatY/KbaY: CP523_09610; D-tagatose-1,6-bisphosphate aldolase subunit GatZ/KbaZ: CP523_09615.
  D-Tagatose 6-phosphate <=> D-Tagatose 1,6-bisphosphate. CTP + D-Tagatose 6-phosphate <=> CDP + D-Tagatose 1,6-bisphosphate (R03237, EC 2.7.1.11). Catalysed by 6-phosphofructokinase 1: pfkA.
  D-Tagatose 6-phosphate <=> D-Tagatose 1,6-bisphosphate. UTP + D-Tagatose 6-phosphate <=> UDP + D-Tagatose 1,6-bisphosphate (R03238, EC 2.7.1.11). Catalysed by 6-phosphofructokinase 1: pfkA.
  D-Tagatose 6-phosphate <=> D-Tagatose 1,6-bisphosphate. ITP + D-Tagatose 6-phosphate <=> IDP + D-Tagatose 1,6-bisphosphate (R03239, EC 2.7.1.11). Catalysed by 6-phosphofructokinase 1: pfkA.
  Glycerone <=> Glycerol. Glycerol + NAD+ <=> Glycerone + NADH + H+ (R01034, EC 1.1.1.6). Catalysed by glycerol dehydrogenase: gldA (CP523_00260).
  4-Aminobutyraldehyde <=> 4-Aminobutanoate. 4-Aminobutyraldehyde + NADP+ + H2O <=> 4-Aminobutanoate + NADPH + H+ (R01986, EC 1.2.1.3). Catalysed by aldehyde dehydrogenase (NAD+): CP523_09520.
  4-Aminobutyraldehyde <=> 4-Aminobutanoate. 4-Aminobutyraldehyde + NAD+ + H2O <=> 4-Aminobutanoate + NADH + H+ (R02549, EC 1.2.1.3). Catalysed by aldehyde dehydrogenase (NAD+): CP523_09520.
  3,4-Dihydroxymandelaldehyde <=> 3,4-Dihydroxyphenylethyleneglycol. 3,4-Dihydroxyphenylethyleneglycol + NAD+ <=> 3,4-Dihydroxymandelaldehyde + NADH + H+ (R04880, EC 1.1.1.1). Catalysed by acetaldehyde dehydrogenase / alcohol dehydrogenase: CP523_01205.
  Creatinine <=> Creatine. Creatinine + H2O <=> Creatine (R01884, EC 3.5.2.10). Catalysed by creatinine amidohydrolase: CP523_10785.
  Creatinine <=> N-Methylhydantoin. Creatinine + H2O <=> N-Methylhydantoin + Ammonia (R02922, EC 3.5.4.21). Catalysed by cytosine/creatinine deaminase: CP523_10790.
  3'-Phosphoadenylyl sulfate <=> Adenylyl sulfate. 3'-Phosphoadenylyl sulfate + H2O <=> Adenylyl sulfate + Orthophosphate (R00508, EC 3.1.3.7). Catalysed by bifunctional oligoribonuclease and PAP phosphatase NrnA: CP523_00660.
  Lactose <=> alpha-D-Glucose + D-Galactose. Lactose + H2O <=> alpha-D-Glucose + D-Galactose (R01678, EC 3.2.1.23). Catalysed by beta-galactosidase: CP523_04000, CP523_04130, CP523_07265, CP523_12500, CP523_12925; evolved beta-galactosidase subunit alpha: CP523_09320.
  sn-Glycerol 3-phosphate <=> Glycerone phosphate. sn-Glycerol 3-phosphate + NAD+ <=> Glycerone phosphate + NADH + H+ (R00842, EC 1.1.1.94). Catalysed by glycerol-3-phosphate dehydrogenase (NAD(P)+): CP523_01015.
  sn-Glycerol 3-phosphate <=> Glycerone phosphate. sn-Glycerol 3-phosphate + NADP+ <=> Glycerone phosphate + NADPH + H+ (R00844, EC 1.1.1.94). Catalysed by glycerol-3-phosphate dehydrogenase (NAD(P)+): CP523_01015.
  sn-Glycerol 3-phosphate <=> Glycerol. ATP + Glycerol <=> ADP + sn-Glycerol 3-phosphate (R00847, EC 2.7.1.30). Catalysed by glycerol kinase: glpK (CP523_05960).
  sn-Glycerol 3-phosphate <=> Glycerone phosphate. sn-Glycerol 3-phosphate + FAD <=> Glycerone phosphate + FADH2 (R00848, EC 1.1.5.3). Catalysed by glycerol-3-phosphate dehydrogenase: CP523_05955.
  1,2-Diacyl-sn-glycerol <=> Phosphatidate. ATP + 1,2-Diacyl-sn-glycerol <=> ADP + Phosphatidate (R02240, EC 2.7.1.107). Catalysed by diacylglycerol kinase (ATP): CP523_02200; diacylglycerol kinase (ATP): CP523_04090.
  1,2-Diacyl-sn-glycerol <=> 3-D-Glucosyl-1,2-diacylglycerol. UDP-glucose + 1,2-Diacyl-sn-glycerol <=> UDP + 3-D-Glucosyl-1,2-diacylglycerol (R02689, EC 2.4.1.315). Catalysed by processive 1,2-diacylglycerol beta-glucosyltransferase: CP523_10095.
  3-D-Glucosyl-1,2-diacylglycerol <=> Diglucosyldiacylglycerol. 3-D-Glucosyl-1,2-diacylglycerol + UDP-glucose <=> Diglucosyldiacylglycerol + UDP (R04377, EC 2.4.1.315). Catalysed by processive 1,2-diacylglycerol beta-glucosyltransferase: CP523_10095.
  Diglucosyldiacylglycerol <=> Glycerophosphoglycoglycerolipid. Phosphatidylglycerol + Diglucosyldiacylglycerol <=> 1,2-Diacyl-sn-glycerol + Glycerophosphoglycoglycerolipid (R05081, EC 2.7.8.20). Catalysed by lipoteichoic acid synthase: CP523_00440, CP523_09925.
  alpha-Kojibiosyldiacylglycerol <=> Glycerophosphoglycoglycerolipid. Phosphatidylglycerol + alpha-Kojibiosyldiacylglycerol <=> 1,2-Diacyl-sn-glycerol + Glycerophosphoglycoglycerolipid (R10849, EC 2.7.8.20). Catalysed by lipoteichoic acid synthase: CP523_00440, CP523_09925.
  N-Acetyl-D-glucosamine 6-phosphate <=> D-Glucosamine 6-phosphate. N-Acetyl-D-glucosamine 6-phosphate + H2O <=> D-Glucosamine 6-phosphate + Acetate (R02059, EC 3.5.1.25). Catalysed by N-acetylglucosamine-6-phosphate deacetylase: nagA (CP523_10280).
  N-Acetyl-D-glucosamine 6-phosphate <=> N-Acetyl-D-mannosamine 6-phosphate (R02087, EC 5.1.3.9). Catalysed by N-acylglucosamine-6-phosphate 2-epimerase: CP523_10765, CP523_11220.
  N-Acetyl-D-glucosamine 6-phosphate <=> N-Acetylmuramic acid 6-phosphate. (R)-Lactate + N-Acetyl-D-glucosamine 6-phosphate <=> N-Acetylmuramic acid 6-phosphate + H2O (R08555, EC 4.2.1.126). Catalysed by N-acetylmuramic acid 6-phosphate etherase: murQ (CP523_06005).
  Globotriaosylceramide <=> Globoside. H2O + Globoside <=> N-Acetyl-D-galactosamine + Globotriaosylceramide (R05963, EC 3.2.1.52). Catalysed by hexosaminidase: CP523_04135, CP523_12355, CP523_12390.
  GM3 <=> GM2. GM2 + H2O <=> GM3 + N-Acetyl-D-galactosamine (R06004, EC 3.2.1.52). Catalysed by hexosaminidase: CP523_04135, CP523_12355, CP523_12390.
  5-Dehydro-4-deoxy-D-glucuronate <=> (4S)-4,6-Dihydroxy-2,5-dioxohexanoate (R04383, EC 5.3.1.17). Catalysed by 4-deoxy-L-threo-5-hexosulose-uronate ketol-isomerase: CP523_03950.
  CDP-diacylglycerol <=> Phosphatidylglycerophosphate. CDP-diacylglycerol + sn-Glycerol 3-phosphate <=> CMP + Phosphatidylglycerophosphate (R01801, EC 2.7.8.5). Catalysed by CDP-diacylglycerol---glycerol-3-phosphate 3-phosphatidyltransferase: pgsA (CP523_00605).
  Cardiolipin <=> Phosphatidylglycerol. 2 Phosphatidylglycerol <=> Cardiolipin + Glycerol (R07390, EC 2.7.8.-). Catalysed by cardiolipin synthase A/B: cls (CP523_06735), cls (CP523_07045), cls (CP523_11365).
  D-Glucose 6-phosphate <=> D-Glucose. ATP + D-Glucose <=> ADP + D-Glucose 6-phosphate (R00299, EC 2.7.1.2). Catalysed by glucokinase: CP523_05405, CP523_07855.
  D-Glucose 6-phosphate <=> D-Fructose 6-phosphate (R00771, EC 5.3.1.9). Catalysed by glucose-6-phosphate isomerase: CP523_09660.
  Lactosylceramide <=> Glucosylceramide. Lactosylceramide + H2O <=> Glucosylceramide + D-Galactose (R03355, EC 3.2.1.23). Catalysed by beta-galactosidase: CP523_04000, CP523_04130, CP523_07265, CP523_12500, CP523_12925.
  Lactosylceramide sulfate <=> Gangliotriaosylceramide-II3 sulfate. Gangliotriaosylceramide-II3 sulfate + H2O <=> Lactosylceramide sulfate + N-Acetyl-D-galactosamine (R12963, EC 3.2.1.52). Catalysed by hexosaminidase: CP523_04135, CP523_12355, CP523_12390.
  Cys-Gly <=> Glycine + L-Cysteine. Cys-Gly + H2O <=> L-Cysteine + Glycine (R00899, EC 3.4.11.1, 3.4.13.-). Catalysed by leucyl aminopeptidase: CP523_08395; dipeptidase D: CP523_10565.
  R-S-Cysteinylglycine <=> S-Substituted L-cysteine. R-S-Cysteinylglycine + H2O <=> S-Substituted L-cysteine + Glycine (R04951, EC 3.4.11.1, 3.4.13.-). Catalysed by leucyl aminopeptidase: CP523_08395; dipeptidase D: CP523_10565.
  Nitroalkane <=> Nitrite. Ethylnitronate + Oxygen + Reduced FMN <=> Acetaldehyde + Nitrite + FMN + H2O (R00025, EC 1.13.12.16). Catalysed by nitronate monooxygenase: CP523_10425.
  4-Hydroxy-2-oxoglutarate <=> Glyoxylate. 4-Hydroxy-2-oxoglutarate <=> Pyruvate + Glyoxylate (R00470, EC 4.1.3.42). Catalysed by 2-dehydro-3-deoxyphosphogluconate aldolase / (4S)-4-hydroxy-2-oxoglutarate aldolase: CP523_03910.
  L-Asparagine <=> L-Aspartate. ATP + L-Aspartate + Ammonia <=> AMP + Diphosphate + L-Asparagine (R00483, EC 6.3.1.1). Catalysed by aspartate--ammonia ligase: CP523_12170.
  L-Asparagine <=> L-Aspartate. L-Asparagine + H2O <=> L-Aspartate + Ammonia (R00485, EC 3.5.1.1). Catalysed by L-asparaginase: CP523_01000.
  ITP <=> IMP. ITP + H2O <=> IMP + Diphosphate (R00720, EC 3.6.1.66). Catalysed by XTP/dITP diphosphohydrolase: CP523_09750.
  ITP <=> IDP. ATP + IDP <=> ADP + ITP (R00722, EC 2.7.4.6). Catalysed by nucleoside-diphosphate kinase: CP523_02065.
  Ethanol <=> Acetaldehyde. Ethanol + NAD+ <=> Acetaldehyde + NADH + H+ (R00754, EC 1.1.1.1). Catalysed by acetaldehyde dehydrogenase / alcohol dehydrogenase: CP523_01205.
  D-Ribose <=> D-Ribose 5-phosphate. ATP + D-Ribose <=> ADP + D-Ribose 5-phosphate (R01051, EC 2.7.1.15). Catalysed by ribokinase: rbsK (CP523_03520).
  ADP-ribose <=> D-Ribose 5-phosphate. ADP-ribose + H2O <=> AMP + D-Ribose 5-phosphate (R01054, EC 3.6.1.13, 3.6.1.-). Catalysed by ADP-ribose diphosphatase: CP523_12110, CP523_15135.
  Butanal <=> Butanoyl-CoA. Butanal + CoA + NAD+ <=> Butanoyl-CoA + NADH + H+ (R01172, EC 1.2.1.10). Catalysed by acetaldehyde dehydrogenase (acetylating): CP523_12480; acetaldehyde dehydrogenase / alcohol dehydrogenase: CP523_01205.
  Butanoylphosphate <=> Butanoyl-CoA. Butanoyl-CoA + Orthophosphate <=> CoA + Butanoylphosphate (R01174, EC 2.3.1.19). Catalysed by phosphate butyryltransferase: ptb (CP523_09275).
  5-Methylcytosine <=> Thymine. 5-Methylcytosine + H2O <=> Thymine + Ammonia (R01411, EC 3.5.4.1). Catalysed by cytosine/creatinine deaminase: CP523_10790.
  Cob(I)alamin <=> Cobamide coenzyme. ATP + Cob(I)alamin <=> Triphosphate + Cobamide coenzyme (R01492, EC 2.5.1.17). Catalysed by cob(I)alamin adenosyltransferase: CP523_12935.
  Deoxycytidine <=> dCMP. dCMP + H2O <=> Deoxycytidine + Orthophosphate (R01664, EC 3.1.3.5). Catalysed by 2',3'-cyclic-nucleotide 2'-phosphodiesterase / 3'-nucleotidase / 5'-nucleotidase: CP523_12975, CP523_14055.
  Butanoylphosphate <=> Butanoic acid. ATP + Butanoic acid <=> ADP + Butanoylphosphate (R01688, EC 2.7.2.7). Catalysed by butyrate kinase: buk (CP523_09280).
  (R)-S-Lactoylglutathione <=> (R)-Lactate. (R)-S-Lactoylglutathione + H2O <=> Glutathione + (R)-Lactate (R01736, EC 3.1.2.6). Catalysed by hydroxyacylglutathione hydrolase: CP523_14225.
  Imidazole-4-acetaldehyde <=> Imidazole-4-acetate. Imidazole-4-acetaldehyde + NAD+ + H2O <=> Imidazole-4-acetate + NADH + H+ (R04065, EC 1.2.1.3). Catalysed by aldehyde dehydrogenase (NAD+): CP523_09520.
  (S)-Lactaldehyde <=> Methylglyoxal. (S)-Lactaldehyde + NAD+ <=> Methylglyoxal + NADH + H+ (R10715, EC 1.1.1.6). Catalysed by glycerol dehydrogenase: gldA.
  Nicotinamide-beta-riboside <=> Nicotinamide. Nicotinamide-beta-riboside + Orthophosphate <=> Nicotinamide + alpha-D-Ribose 1-phosphate (R02294, EC 2.4.2.1). Catalysed by purine-nucleoside phosphorylase: CP523_08475; purine-nucleoside phosphorylase: deoD.
  Nicotinamide-beta-riboside <=> Nicotinamide D-ribonucleotide. Nicotinamide D-ribonucleotide + H2O <=> Nicotinamide-beta-riboside + Orthophosphate (R02323, EC 3.1.3.5). Catalysed by 2',3'-cyclic-nucleotide 2'-phosphodiesterase / 3'-nucleotidase / 5'-nucleotidase: CP523_12975, CP523_14055.
  Nicotinamide D-ribonucleotide <=> NAD+. NAD+ + H2O <=> AMP + Nicotinamide D-ribonucleotide (R00103, EC 3.6.1.22). Catalysed by NAD+ diphosphatase: CP523_06105, CP523_12285.
  Nicotinamide D-ribonucleotide <=> NAD+. ATP + Nicotinamide D-ribonucleotide <=> Diphosphate + NAD+ (R00137, EC 2.7.7.18). Catalysed by nicotinate-nucleotide adenylyltransferase: CP523_10675.
  Deoxycytidine <=> Deoxyuridine. Deoxycytidine + H2O <=> Deoxyuridine + Ammonia (R02485, EC 3.5.4.5). Catalysed by cytidine deaminase: CP523_02195, CP523_04720, CP523_12340.
  Deoxyuridine <=> dUMP. ATP + Deoxyuridine <=> ADP + dUMP (R02099, EC 2.7.1.21). Catalysed by thymidine kinase: CP523_10105.
  Deoxyuridine <=> dUMP. dUMP + H2O <=> Deoxyuridine + Orthophosphate (R02102, EC 3.1.3.5). Catalysed by 2',3'-cyclic-nucleotide 2'-phosphodiesterase / 3'-nucleotidase / 5'-nucleotidase: CP523_12975, CP523_14055.
  Deoxyuridine <=> Uracil. Deoxyuridine + Orthophosphate <=> Uracil + 2-Deoxy-D-ribose 1-phosphate (R02484, EC 2.4.2.2, 2.4.2.1). Catalysed by pyrimidine-nucleoside phosphorylase: deoA; purine-nucleoside phosphorylase: CP523_08475; purine-nucleoside phosphorylase: deoD.
  beta-D-Fructose 6-phosphate <=> alpha-D-Glucose 6-phosphate. alpha-D-Glucose 6-phosphate <=> beta-D-Fructose 6-phosphate (R02740, EC 5.3.1.9). Catalysed by glucose-6-phosphate isomerase: CP523_09660.
  2-Deoxy-D-ribose 1-phosphate <=> 2-Deoxy-D-ribose 5-phosphate (R02749, EC 5.4.2.7). Catalysed by phosphopentomutase: CP523_15150.
  2-Deoxy-D-ribose 5-phosphate <=> D-Glyceraldehyde 3-phosphate. 2-Deoxy-D-ribose 5-phosphate <=> D-Glyceraldehyde 3-phosphate + Acetaldehyde (R01066, EC 4.1.2.4). Catalysed by deoxyribose-phosphate aldolase: CP523_02375.
  2-Deoxy-D-ribose 5-phosphate <=> Deoxyribose. 2-Deoxy-D-ribose 5-phosphate + ADP <=> Deoxyribose + ATP (R02750, EC 2.7.1.15). Catalysed by ribokinase: rbsK.
  3-Oxoacyl-[acyl-carrier protein] <=> (3R)-3-Hydroxyacyl-[acyl-carrier protein]. (3R)-3-Hydroxyacyl-[acyl-carrier protein] + NADP+ <=> 3-Oxoacyl-[acyl-carrier protein] + NADPH + H+ (R02767, EC 1.1.1.100). Catalysed by 3-oxoacyl-[acyl-carrier protein] reductase: CP523_01245, CP523_14345.
  (3R)-3-Hydroxyacyl-[acyl-carrier protein] <=> trans-2,3-Dehydroacyl-[acyl-carrier protein]. (3R)-3-Hydroxyacyl-[acyl-carrier protein] <=> trans-2,3-Dehydroacyl-[acyl-carrier protein] + H2O (R10208, EC 4.2.1.59). Catalysed by 3-hydroxyacyl-[acyl-carrier-protein] dehydratase: fabZ.
  UDP-N-acetylmuramoyl-L-alanine <=> UDP-N-acetylmuramoyl-L-alanyl-D-glutamate. ATP + UDP-N-acetylmuramoyl-L-alanine + D-Glutamate <=> ADP + Orthophosphate + UDP-N-acetylmuramoyl-L-alanyl-D-glutamate (R02783, EC 6.3.2.9). Catalysed by UDP-N-acetylmuramoylalanine--D-glutamate ligase: CP523_08680.
  UDP-N-acetylmuramoyl-L-alanyl-gamma-D-glutamyl-L-lysine <=> UDPMurNAc(oyl-L-Ala-D-gamma-Glu-L-Lys-D-Ala-D-Ala). ATP + UDP-N-acetylmuramoyl-L-alanyl-gamma-D-glutamyl-L-lysine + D-Alanyl-D-alanine <=> ADP + Orthophosphate + UDPMurNAc(oyl-L-Ala-D-gamma-Glu-L-Lys-D-Ala-D-Ala) (R04573, EC 6.3.2.10). Catalysed by UDP-N-acetylmuramoyl-tripeptide--D-alanyl-D-alanine ligase: CP523_14870.
  UDPMurNAc(oyl-L-Ala-D-gamma-Glu-L-Lys-D-Ala-D-Ala) <=> MurAc(oyl-L-Ala-D-gamma-Glu-L-Lys-D-Ala-D-Ala)-diphospho-undecaprenol. UDPMurNAc(oyl-L-Ala-D-gamma-Glu-L-Lys-D-Ala-D-Ala) + di-trans,poly-cis-Undecaprenyl phosphate <=> UMP + MurAc(oyl-L-Ala-D-gamma-Glu-L-Lys-D-Ala-D-Ala)-diphospho-undecaprenol (R05629, EC 2.7.8.13). Catalysed by phospho-N-acetylmuramoyl-pentapeptide-transferase: CP523_14875.
  MurAc(oyl-L-Ala-D-gamma-Glu-L-Lys-D-Ala-D-Ala)-diphospho-undecaprenol <=> Undecaprenyl-diphospho-N-acetylmuramoyl-(N-acetylglucosamine)-L-alanyl-gamma-D-glutamyl-L-lysyl-D-alanyl-D-alanine. MurAc(oyl-L-Ala-D-gamma-Glu-L-Lys-D-Ala-D-Ala)-diphospho-undecaprenol + UDP-N-acetyl-alpha-D-glucosamine <=> Undecaprenyl-diphospho-N-acetylmuramoyl-(N-acetylglucosamine)-L-alanyl-gamma-D-glutamyl-L-lysyl-D-alanyl-D-alanine + UDP (R05662, EC 2.4.1.227). Catalysed by UDP-N-acetylglucosamine--N-acetylmuramyl-(pentapeptide) pyrophosphoryl-undecaprenol N-acetylglucosamine transferase: CP523_02810.
  Undecaprenyl-diphospho-N-acetylmuramoyl-(N-acetylglucosamine)-L-alanyl-gamma-D-glutamyl-L-lysyl-D-alanyl-D-alanine <=> Undecaprenyl-diphospho-N-acetylmuramoyl-(N-acetylglucosamine)-L-alanyl-D-isoglutaminyl-L-lysyl-D-alanyl-D-alanine. ATP + Undecaprenyl-diphospho-N-acetylmuramoyl-(N-acetylglucosamine)-L-alanyl-gamma-D-glutamyl-L-lysyl-D-alanyl-D-alanine + Ammonia <=> ADP + Orthophosphate + Undecaprenyl-diphospho-N-acetylmuramoyl-(N-acetylglucosamine)-L-alanyl-D-isoglutaminyl-L-lysyl-D-alanyl-D-alanine (R05030, EC 6.3.5.13). Catalysed by lipid II isoglutaminyl synthase (glutamine-hydrolysing): CP523_13740; lipid II isoglutaminyl synthase (glutamine-hydrolysing): CP523_13745.
  XTP <=> Xanthosine 5'-phosphate. XTP + H2O <=> Xanthosine 5'-phosphate + Diphosphate (R02720, EC 3.6.1.66). Catalysed by XTP/dITP diphosphohydrolase: CP523_09750.
  Pantetheine <=> Pantetheine 4'-phosphate. ATP + Pantetheine <=> ADP + Pantetheine 4'-phosphate (R02971, EC 2.7.1.33). Catalysed by type III pantothenate kinase: CP523_08640.
  3-Mercaptolactate <=> Mercaptopyruvate. 3-Mercaptolactate + NAD+ <=> Mercaptopyruvate + NADH + H+ (R03104, EC 1.1.1.27). Catalysed by L-lactate dehydrogenase: CP523_06840, CP523_15575.
  UDP-N-acetylmuramoyl-L-alanine <=> UDP-N-acetylmuramate. ATP + UDP-N-acetylmuramate + L-Alanine <=> ADP + Orthophosphate + UDP-N-acetylmuramoyl-L-alanine (R03193, EC 6.3.2.8). Catalysed by UDP-N-acetylmuramate--alanine ligase: CP523_08480.
  4-Trimethylammoniobutanal <=> 4-Trimethylammoniobutanoate. 4-Trimethylammoniobutanal + NAD+ + H2O <=> 4-Trimethylammoniobutanoate + NADH + H+ (R03283, EC 1.2.1.3). Catalysed by aldehyde dehydrogenase (NAD+): CP523_09520.
  2',3'-Cyclic AMP <=> 3'-AMP. 2',3'-Cyclic AMP + H2O <=> 3'-AMP (R03537, EC 3.1.4.16). Catalysed by 2',3'-cyclic-nucleotide 2'-phosphodiesterase / 3'-nucleotidase: CP523_01360; 2',3'-cyclic-nucleotide 2'-phosphodiesterase / 3'-nucleotidase / 5'-nucleotidase: CP523_12975, CP523_14055.
  3'-AMP <=> Adenosine. 3'-AMP + H2O <=> Adenosine + Orthophosphate (R01562, EC 3.1.3.6). Catalysed by 2',3'-cyclic-nucleotide 2'-phosphodiesterase / 3'-nucleotidase: CP523_01360; 2',3'-cyclic-nucleotide 2'-phosphodiesterase / 3'-nucleotidase / 5'-nucleotidase: CP523_12975, CP523_14055.
  2',3'-Cyclic UMP <=> 3'-UMP. 2',3'-Cyclic UMP + H2O <=> 3'-UMP (R03538, EC 3.1.4.16). Catalysed by 2',3'-cyclic-nucleotide 2'-phosphodiesterase / 3'-nucleotidase: CP523_01360; 2',3'-cyclic-nucleotide 2'-phosphodiesterase / 3'-nucleotidase / 5'-nucleotidase: CP523_12975, CP523_14055.
  3'-UMP <=> Uridine. 3'-UMP + H2O <=> Uridine + Orthophosphate (R01877, EC 3.1.3.6). Catalysed by 2',3'-cyclic-nucleotide 2'-phosphodiesterase / 3'-nucleotidase: CP523_01360; 2',3'-cyclic-nucleotide 2'-phosphodiesterase / 3'-nucleotidase / 5'-nucleotidase: CP523_12975, CP523_14055.
  Carbamate <=> Carbamoyl phosphate. ATP + Carbamate <=> ADP + Carbamoyl phosphate (R01395, EC 6.3.5.5). Catalysed by carbamoyl-phosphate synthase large subunit: CP523_08070; carbamoyl-phosphate synthase small subunit: CP523_08065.
  D-Allose 6-phosphate <=> D-Allulose 6-phosphate (R09030, EC 5.3.1.6). Catalysed by ribose 5-phosphate isomerase B: rpiB.
  Glutaminyl-tRNA <=> L-Glutamine. ATP + L-Glutamine + tRNA(Gln) <=> AMP + Diphosphate + Glutaminyl-tRNA (R03652, EC 6.1.1.18). Catalysed by glutaminyl-tRNA synthetase: CP523_12800.
  2',3'-Cyclic CMP <=> 3'-CMP. 2',3'-Cyclic CMP + H2O <=> 3'-CMP (R03929, EC 3.1.4.16). Catalysed by 2',3'-cyclic-nucleotide 2'-phosphodiesterase / 3'-nucleotidase: CP523_01360; 2',3'-cyclic-nucleotide 2'-phosphodiesterase / 3'-nucleotidase / 5'-nucleotidase: CP523_12975, CP523_14055.
  3'-CMP <=> Cytidine. 3'-CMP + H2O <=> Cytidine + Orthophosphate (R02370, EC 3.1.3.6). Catalysed by 2',3'-cyclic-nucleotide 2'-phosphodiesterase / 3'-nucleotidase: CP523_01360; 2',3'-cyclic-nucleotide 2'-phosphodiesterase / 3'-nucleotidase / 5'-nucleotidase: CP523_12975, CP523_14055.
  Globoside <=> alpha-D-Galactosyl-(1->4)-beta-D-galactosyl-(1->4)-beta-D-glucosyl-(1<->1)-ceramide. alpha-D-Galactosyl-(1->4)-beta-D-galactosyl-(1->4)-beta-D-glucosyl-(1<->1)-ceramide + N-Acetyl-D-galactosamine <=> Globoside + H2O (R04184, EC 3.2.1.52). Catalysed by hexosaminidase: CP523_04135, CP523_12355, CP523_12390.
  2-Methylbut-2-enoyl-CoA <=> (S)-2-Methylbutanoyl-CoA. (S)-2-Methylbutanoyl-CoA + Acceptor <=> 2-Methylbut-2-enoyl-CoA + Reduced acceptor (R03172, EC 1.3.8.1). Catalysed by butyryl-CoA dehydrogenase: CP523_09560, CP523_14770.
  N-Acetyl-D-galactosaminyl-(N-acetylneuraminyl)-D-galactosyl-D-glucosylceramide <=> GM3. N-Acetyl-D-galactosaminyl-(N-acetylneuraminyl)-D-galactosyl-D-glucosylceramide + H2O <=> GM3 + N-Acetyl-D-galactosamine (R04586, EC 3.2.1.52). Catalysed by hexosaminidase: CP523_04135, CP523_12355, CP523_12390.
  GM3 <=> Lactosylceramide. Lactosylceramide + N-Acetylneuraminate <=> GM3 + H2O (R03491, EC 3.2.1.18). Catalysed by sialidase-1: CP523_01750.
  5-Hydroxyindoleacetaldehyde <=> 5-Hydroxyindoleacetate. 5-Hydroxyindoleacetaldehyde + NAD+ + H2O <=> 5-Hydroxyindoleacetate + H+ + NADH (R04903, EC 1.2.1.3). Catalysed by aldehyde dehydrogenase (NAD+): CP523_09520.
  Selenohomocysteine <=> L-Selenomethionine. Selenohomocysteine + 5-Methyltetrahydropteroyltri-L-glutamate <=> L-Selenomethionine + Tetrahydropteroyltri-L-glutamate (R09365, EC 2.1.1.13). Catalysed by 5-methyltetrahydrofolate--homocysteine methyltransferase: CP523_12040.
  L-Selenomethionine <=> Selenomethionyl-tRNA(Met). ATP + L-Selenomethionine + tRNA(Met) <=> AMP + Diphosphate + Selenomethionyl-tRNA(Met) (R04773, EC 6.1.1.10). Catalysed by methionyl-tRNA synthetase: CP523_08280, CP523_08290.
  GA2 <=> Lactosylceramide. GA2 + H2O <=> Lactosylceramide + N-Acetyl-D-galactosamine (R03492, EC 3.2.1.52). Catalysed by hexosaminidase: CP523_04135, CP523_12355, CP523_12390.
  2',3'-Cyclic GMP <=> Guanosine 3'-phosphate. 2',3'-Cyclic GMP + H2O <=> Guanosine 3'-phosphate (R05135, EC 3.1.4.16). Catalysed by 2',3'-cyclic-nucleotide 2'-phosphodiesterase / 3'-nucleotidase: CP523_01360; 2',3'-cyclic-nucleotide 2'-phosphodiesterase / 3'-nucleotidase / 5'-nucleotidase: CP523_12975, CP523_14055.
  Guanosine 3'-phosphate <=> Guanosine. Guanosine 3'-phosphate + H2O <=> Guanosine + Orthophosphate (R02148, EC 3.1.3.6). Catalysed by 2',3'-cyclic-nucleotide 2'-phosphodiesterase / 3'-nucleotidase: CP523_01360; 2',3'-cyclic-nucleotide 2'-phosphodiesterase / 3'-nucleotidase / 5'-nucleotidase: CP523_12975, CP523_14055.
  trans-3-Chloroacrylic acid <=> trans-3-Chloroallyl aldehyde. trans-3-Chloroallyl aldehyde + H2O <=> trans-3-Chloroacrylic acid + 2 H+ (R05237, EC 1.2.1.3). Catalysed by aldehyde dehydrogenase (NAD+): CP523_09520.
  trans-3-Chloroallyl aldehyde <=> trans-3-Chloro-2-propene-1-ol. trans-3-Chloro-2-propene-1-ol + NAD+ <=> trans-3-Chloroallyl aldehyde + NADH + H+ (R05233, EC 1.1.1.1). Catalysed by acetaldehyde dehydrogenase / alcohol dehydrogenase: CP523_01205.
  cis-3-Chloroacrylic acid <=> cis-3-Chloroallyl aldehyde. cis-3-Chloroallyl aldehyde + H2O <=> cis-3-Chloroacrylic acid + 2 H+ (R05238, EC 1.2.1.3). Catalysed by aldehyde dehydrogenase (NAD+): CP523_09520.
  cis-3-Chloroallyl aldehyde <=> cis-3-Chloro-2-propene-1-ol. cis-3-Chloro-2-propene-1-ol + NAD+ <=> cis-3-Chloroallyl aldehyde + NADH + H+ (R05234, EC 1.1.1.1). Catalysed by acetaldehyde dehydrogenase / alcohol dehydrogenase: CP523_01205.
  Chloroacetic acid <=> Chloroacetaldehyde. Chloroacetaldehyde + NAD+ + H2O <=> Chloroacetic acid + NADH + H+ (R05286, EC 1.2.1.3). Catalysed by aldehyde dehydrogenase (NAD+): CP523_09520.
  Cobalt-precorrin 3 <=> Cobalt-precorrin 4. Cobalt-precorrin 3 + S-Adenosyl-L-methionine <=> Cobalt-precorrin 4 + S-Adenosyl-L-homocysteine (R05809, EC 2.1.1.131). Catalysed by precorrin-3B C17-methyltransferase / cobalt-factor III methyltransferase: cobJ.
  (R)-Lipoate <=> Lipoyl-AMP. ATP + (R)-Lipoate <=> Diphosphate + Lipoyl-AMP (R07770, EC 6.3.1.20). Catalysed by lipoate---protein ligase: CP523_01590.
  N-Acetyl-D-galactosamine <=> N-Acetyl-D-galactosamine 6-phosphate. N-Acetyl-D-galactosamine + Protein N(pi)-phospho-L-histidine <=> N-Acetyl-D-galactosamine 6-phosphate + Protein histidine (R08366, EC 2.7.1.-). Catalysed by N-acetylgalactosamine PTS system EIIA component: CP523_03925, CP523_09605; N-acetylgalactosamine PTS system EIIB component: CP523_03940; N-acetylgalactosamine PTS system EIIC component: CP523_03935; N-acetylgalactosamine PTS system EIID component: CP523_03930.
  D-Galactosamine <=> D-Galactosamine 6-phosphate. D-Galactosamine + Protein N(pi)-phospho-L-histidine <=> D-Galactosamine 6-phosphate + Protein histidine (R08367, EC 2.7.1.-). Catalysed by N-acetylgalactosamine PTS system EIIA component: CP523_03925, CP523_09605.
  1D-chiro-Inositol <=> 1-Keto-D-chiro-inositol. 1D-chiro-Inositol + NAD+ <=> 1-Keto-D-chiro-inositol + NADH + H+ (R09951, EC 1.1.1.369). Catalysed by myo-inositol 2-dehydrogenase / D-chiro-inositol 1-dehydrogenase: iolG, CP523_11710.
  Maltose 6'-phosphate <=> Maltose. Maltose 6'-phosphate + H2O <=> Maltose + Orthophosphate (R10486, EC 3.1.3.90). Catalysed by maltose 6'-phosphate phosphatase: CP523_03655.
  Propane-1,2-diol <=> Hydroxyacetone. Propane-1,2-diol + NAD+ <=> Hydroxyacetone + NADH + H+ (R10717, EC 1.1.1.6). Catalysed by glycerol dehydrogenase: gldA.
  (S)-2-Aminobutanoate <=> 2-Oxobutanoate. (S)-2-Aminobutanoate + 2-Oxoglutarate <=> 2-Oxobutanoate + L-Glutamate (R10991, EC 2.6.1.42). Catalysed by branched-chain amino acid aminotransferase: CP523_02775, CP523_03160.
  (R)-Lipoate <=> Enzyme N6-(lipoyl)lysine. ATP + (R)-Lipoate + [Lipoyl-carrier protein]-L-lysine <=> Protein N6-(lipoyl)lysine + AMP + Diphosphate (R11143, EC 6.3.1.20). Catalysed by lipoate---protein ligase: CP523_01590.
  Acyl-[acyl-carrier protein] <=> Acyl phosphate. Acyl-[acyl-carrier protein] + Orthophosphate <=> Acyl phosphate + Acyl-carrier protein (R12240, EC 2.3.1.274). Catalysed by phosphate acyltransferase: CP523_00845.
  (R)-Lipoate <=> Lipoylprotein. ATP + (R)-Lipoate + Glycine cleavage system H <=> Lipoylprotein + AMP + Diphosphate (R12433, EC 6.3.1.20). Catalysed by lipoate---protein ligase: CP523_01590.
  Dihydrolipoate <=> Dihydrolipoyl-AMP. ATP + Dihydrolipoate <=> Dihydrolipoyl-AMP + Diphosphate (R12434). Catalysed by lipoate---protein ligase: CP523_01590.
  Acyl-[acyl-carrier protein] + Malonyl-[acyl-carrier protein] <=> 3-Oxoacyl-[acyl-carrier protein] + CO2 + Acyl-carrier protein (R02768, EC 2.3.1.179). Catalysed by 3-oxoacyl-[acyl-carrier-protein] synthase II: fabF.

Other genes on the map
  ahaH (CP523_11980): ATP synthase archaeal subunit H [K02107]
  CP523_10160: F0F1 ATP synthase subunit A [K02108]
  atpF (CP523_10170): ATP synthase F0 subunit B [K02109]
  atpE (CP523_10165): ATP synthase F0 subunit C [K02110]
  CP523_10180: F0F1 ATP synthase subunit alpha [K02111; EC 7.1.2.2, 7.2.2.1]
  atpD (CP523_10190): F0F1 ATP synthase subunit beta [K02112; EC 7.1.2.2, 7.2.2.1]
  CP523_10175: F0F1 ATP synthase subunit delta [K02113]
  CP523_10195: F0F1 ATP synthase subunit epsilon [K02114]
  CP523_10185: F0F1 ATP synthase subunit gamma [K02115]
  CP523_12010: V-type ATP synthase subunit A [K02117; EC 7.1.2.2, 7.2.2.1]
  CP523_12015: V-type ATP synthase subunit B [K02118]
  CP523_12000: V-type ATP synthase subunit C [K02119]
  CP523_12020: V-type ATP synthase subunit D [K02120]
  CP523_11995: V-type ATP synthase subunit E [K02121]
  CP523_12005: V-type ATP synthase subunit F [K02122]
  CP523_11985: V-type ATP synthase subunit I [K02123]
  CP523_11990: V-type ATP synthase subunit K [K02124]
  nagB (CP523_08825): glucosamine-6-phosphate deaminase [K02564; EC 3.5.99.6]
  CP523_06420: penicillin-binding protein [K05364]
  CP523_13985: peptidase [K05366; EC 2.4.99.28, 3.4.16.4]
  CP523_01345: penicillin-binding protein [K05515; EC 3.4.16.4]
  CP523_10695: D-alanyl-D-alanine carboxypeptidase [K07258; EC 3.4.16.4]
  CP523_15160: D-alanyl-D-alanine carboxypeptidase [K07258; EC 3.4.16.4]
  CP523_15190: D-alanyl-D-alanine carboxypeptidase [K07258; EC 3.4.16.4]
  CP523_14655: hypothetical protein [K07260; EC 3.4.17.14]
  CP523_14860: stage V sporulation protein D [K08384]

Modules complete in this genome
  Lysine biosynthesis, DAP dehydrogenase pathway, aspartate => lysine (M00526)
  Cysteine biosynthesis, serine => cysteine (M00021)
  Riboflavin biosynthesis, plants and bacteria, GTP => riboflavin/FMN/FAD (M00125)
  Adenine ribonucleotide biosynthesis, IMP => ADP,ATP (M00049)
  Guanine ribonucleotide biosynthesis, IMP => GDP,GTP (M00050)
  De novo pyrimidine biosynthesis, glutamine (+ PRPP) => UMP (M00051)
  Pyrimidine ribonucleotide biosynthesis, UMP => UDP/UTP,CDP/CTP (M00052)
  Polyamine biosynthesis, arginine => ornithine => putrescine (M00134)
  Deoxyribonucleotide biosynthesis, ADP/GDP/CDP/UDP => dATP/dGTP/dCTP/dUTP (M00053)
  C1-unit interconversion, prokaryotes (M00140)
  Glycolysis, core module involving three-carbon compounds (M00002)
  PRPP biosynthesis, ribose-5P => PRPP (M00005)
  Glycolysis (Embden-Meyerhof pathway), glucose => pyruvate (M00001)
  Pantothenate biosynthesis, valine/L-aspartate => pantothenate (M00119)
  Pentose phosphate pathway, non-oxidative phase, fructose-6P => ribose-5P (M00007)
  Proline biosynthesis, glutamate => proline (M00015)
  Coenzyme A biosynthesis, pantothenate => CoA (M00120)
  Cobalamin biosynthesis, cobyrinate a,c-diamide => cobalamin (M00122)
  UDP-Glc biosynthesis, Glc => UDP-Glc (M00549)
  Galactose degradation, Leloir pathway, galactose => alpha-D-glucose-1P (M00632)
  UDP-Gal biosynthesis, Gal => UDP-Gal (M00554)
  F-type ATPase, prokaryotes and chloroplasts (M00157)
  V/A-type ATPase, prokaryotes (M00159)
  Phosphate acetyltransferase-acetate kinase pathway, acetyl-CoA => acetate (M00579)
  Fatty acid biosynthesis, initiation (M00082)
  Fatty acid biosynthesis, elongation (M00083)
  Pyruvate oxidation, pyruvate => acetyl-CoA (M00307)
  Phosphatidylethanolamine (PE) biosynthesis, PA => PS => PE (M00093)
  dTDP-L-Rha biosynthesis, Glc-1P => dTDP-L-Rha (M00793)
  Pyrimidine deoxyribonucleotide biosynthesis, UDP => dTTP (M00938)
  UDP-GlcNAc biosynthesis, prokaryotes, Fru-6P => UDP-GlcNAc (M00909)
  Thiamine salvage pathway, HMP/HET => TMP (M00899)
  Cobalamin biosynthesis, anaerobic, uroporphyrinogen III => sirohydrochlorin => cobyrinate a,c-diamide (M00924)
  UDP-MurNAc biosynthesis, Fru-6P => UDP-MurNAc (M00995)
  UDP-ManNAcA biosynthesis, UDP-GlcNAc => UDP-ManNAcA (M01014)

Related pathways
  Glycolysis / Gluconeogenesis; Citrate cycle (TCA cycle); Pentose phosphate pathway; Pentose and glucuronate interconversions; Fructose and mannose metabolism; Galactose metabolism; Ascorbate and aldarate metabolism; Fatty acid biosynthesis; Fatty acid degradation; Oxidative phosphorylation; Arginine biosynthesis; Purine metabolism; Pyrimidine metabolism; Alanine, aspartate and glutamate metabolism; Glycine, serine and threonine metabolism; Monobactam biosynthesis; Cysteine and methionine metabolism; Valine, leucine and isoleucine degradation; Valine, leucine and isoleucine biosynthesis; Lysine biosynthesis; Lysine degradation; Penicillin and cephalosporin biosynthesis; Arginine and proline metabolism; Carbapenem biosynthesis; Histidine metabolism; Tyrosine metabolism; Phenylalanine metabolism; Benzoate degradation; Tryptophan metabolism; Phenylalanine, tyrosine and tryptophan biosynthesis; Novobiocin biosynthesis; beta-Alanine metabolism; Taurine and hypotaurine metabolism; Selenocompound metabolism; Cyanoamino acid metabolism; D-Amino acid metabolism; Glutathione metabolism; Starch and sucrose metabolism; Other glycan degradation; Amino sugar and nucleotide sugar metabolism; Streptomycin biosynthesis; Polyketide sugar unit biosynthesis; Acarbose and validamycin biosynthesis; O-Antigen nucleotide sugar biosynthesis; Exopolysaccharide biosynthesis; Peptidoglycan biosynthesis; Teichoic acid biosynthesis; Glycerolipid metabolism; Inositol phosphate metabolism; Glycerophospholipid metabolism; Sphingolipid metabolism; Pyruvate metabolism; Chloroalkane and chloroalkene degradation; Naphthalene degradation; Glyoxylate and dicarboxylate metabolism; Propanoate metabolism; Butanoate metabolism; One carbon pool by folate; Methane metabolism; Thiamine metabolism; Riboflavin metabolism; Vitamin B6 metabolism; Nicotinate and nicotinamide metabolism; Pantothenate and CoA biosynthesis; Biotin metabolism; Lipoic acid metabolism; Folate biosynthesis; Porphyrin metabolism; Terpenoid backbone biosynthesis; Nitrogen metabolism; Sulfur metabolism
